CoA synthesis in Staphylococcus aureus M1063
Subsystem of AGORA2 Staphylococcus aureus M1063, a genome-scale metabolic model of Staphylococcus aureus M1063, version 2.01. It holds 11 reactions and 10 genes.

1. acyl-carrier protein synthase (ACPS1), EC 2.7.8.7
   apoprotein + Coenzyme A -> acyl carrier protein + proton + adenosine 3,5-bismonophosphate(4-)  (cytosol)
   Genes: U5G_RS05325

2. 3-methyl-2-oxobutanoate hydroxymethyltransferase (MOHMT), EC 2.1.2.11
   3-methyl-2-oxobutanoate + Water + 5,10-Methylenetetrahydrofolate -> 2-Dehydropantoate + 5,6,7,8-Tetrahydrofolate  (cytosol)
   Genes: 1158463.3.629.peg

3. 2-dehydropantoate 2-reductase (DPR), EC 1.1.1.169
   2-Dehydropantoate + proton + Nicotinamide adenine dinucleotide phosphate - reduced -> Nicotinamide adenine dinucleotide phosphate + (R)-Pantoate  (cytosol)
   Genes: 1158463.3.477.peg or 1158463.3.630.peg

4. pantothenate synthase (PANTS), EC 6.3.2.1
   beta-alanine + ATP + (R)-Pantoate -> AMP + proton + (R)-Pantothenate + Diphosphate  (cytosol)
   Genes: 1158463.3.628.peg

5. Pantothenate Kinase (PNTK), EC 2.7.1.33
   ATP + (R)-Pantothenate -> D-4-Phosphopantothenate + ADP + proton  (cytosol)
   Genes: 1158463.3.163_8.peg

6. Phosphopantothenate-Cysteine Ligase (PPNCL3), EC 6.3.2.-, 6.3.2.5
   D-4-Phosphopantothenate + ATP + L-cysteine -> N-((R)-4-Phosphopantothenoyl)-L-cysteine + AMP + proton + Diphosphate  (cytosol)
   Genes: U5G_RS14300

7. Phosphopantothenoylcysteine Decarboxylase (PPCDC), EC 4.1.1.36
   N-((R)-4-Phosphopantothenoyl)-L-cysteine + proton -> Carbon dioxide + Pantetheine 4-phosphate  (cytosol)
   Genes: 1158463.3.1905.peg

8. Phosphopantetheine Adenylyltransferase (Ec 2.7.7.3) (PTPAT)
   ATP + proton + Pantetheine 4-phosphate -> Dephospho-CoA + Diphosphate  (cytosol)
   Genes: 1158463.3.1808_15.peg

9. Dephospho Coenzyme A Kinase (DPCOAK), EC 2.7.1.24
   ATP + Dephospho-CoA -> ADP + Coenzyme A + proton  (cytosol)
   Genes: 1158463.3.2488_12.peg

10. ATP:Pantothenate 4-Phosphotransferase (r0578), EC 2.7.1.33
   ATP + pantetheine <-> ADP + proton + Pantetheine 4-phosphate  (cytosol)
   Genes: 1158463.3.163_8.peg

11. (R)-4-Phosphopantothenate:L-Cysteine Ligase Ec:6.3.2.5 (r0671)
   D-4-Phosphopantothenate + CTP + L-cysteine -> N-((R)-4-Phosphopantothenoyl)-L-cysteine + CMP + proton + Diphosphate  (cytosol)
   Genes: 1158463.3.1905.peg